Gut microbiome atlas model msp_0337: Nicotinate and nicotinamide metabolism
Organism: [Eubacterium] sp. 38 16 & CAG:146 (metagenomic species pangenome msp_0337)
10 reactions.
The model file names no subsystems; reactions are grouped by the subsystem or pathway that their identifiers have in BiGG, VMH, KEGG or MetaCyc, so a group may be only a fragment of its pathway.

reaction | equation | compartment | EC | gene rule | PMID
NAD+ phosphohydrolase | H2O + NAD → AMP + Nicotinamide ribonucleotide | cytosol | 3.6.1.22, 3.6.1.9 | - | -
ATP:nicotinamide-nucleotide adenylyltransferase | ATP + Nicotinamide ribonucleotide ⇌ NAD + PPi | cytosol | 2.7.7.1, 2.7.7.18 | - | -
Nicotinamide-D-ribonucleotide amidohydrolase | H2O + Nicotinamide ribonucleotide → NH3 + Nicotinate ribonucleotide | cytosol | 3.5.1.42 | - | -
Nicotinate D-ribonucleotide:pyrophosphate phosphoribosyltransferase | PPi + Nicotinate ribonucleotide ⇌ H+ + PRPP + Niacin | cytosol | 2.4.2.11 | - | -
ATP:nicotinamide-nucleotide adenylyltransferase | ATP + Nicotinate ribonucleotide ⇌ PPi + Deamido-NAD | cytosol | 2.7.7.1, 2.7.7.18 | - | -
Deamido-NAD+:L-glutamine amido-ligase (AMP-forming) | H2O + ATP + L-Glutamine + Deamido-NAD → NAD + PPi + AMP + L-Glutamate | cytosol | 6.3.5.1 | - | -
Deamino-NAD+ nucleotidohydrolase | H2O + Deamido-NAD → AMP + Nicotinate ribonucleotide | cytosol | 3.6.1.9, 3.6.1.22 | - | -
ATP:NAD+ 2'-phosphotransferase | ATP + NAD → NADP + ADP | cytosol | 2.7.1.23 | - | -
N-Ribosylnicotinamide ribohydrolase | H2O + N-Ribosylnicotinamide → H+ + D-Ribose + Nicotinamide | cytosol | 3.2.2.1 | - | -
Nicotinamide amidohydrolase | H2O + Nicotinamide → NH3 + Niacin | cytosol | 3.5.1.19 | - | -